One subsystem of Path2Models BMID000000142494, a genome-scale metabolic model of Neisseria meningitidis serogroup B (strain M01-240355): 2 reactions and 2 genes.
The model assigns no subsystems; reactions are grouped by the KEGG pathway of their KEGG reaction, so a group may be only a fragment of its pathway. Arrows are two-way because the pipeline did not curate directions.

- 2 H(+) + 2-oxoadipate(2-) + Enzyme N6-(lipoyl)lysine ⇌ CO(2) + [Dihydrolipoyllysine-residue succinyltransferase] S-glutaryldihydrolipoyllysine in the intracellular. 2-Oxoadipate:lipoamde 2-oxidoreductase(decarboxylating and acceptor-succinylating) (EC 1.2.4.2), encoded by NMBM01240355_0952.
- dihydrolipoylprotein + glutaryl-CoA(5-) ⇌ CoA + [Dihydrolipoyllysine-residue succinyltransferase] S-glutaryldihydrolipoyllysine in the intracellular. Glutaryl-CoA:dihydrolipoamide S-succinyltransferase (EC 2.3.1.61), encoded by NMBM01240355_0953.

Subsystem: Lysine degradation